One subsystem of all_models_refined (auz107/DS_Lab), a genome-scale metabolic model of Escherichia coli: 13 reactions and 16 genes.

1. 4-(2-Aminoethyl)-1,2-benzenediol:oxygen oxidoreductase(deaminating)(flavin-containing), EC 1.4.3.21, 1.4.3.4, 1.4.9.2
   Dopamine + H2O + O2 -> 3,4-Dihydroxyphenylacetaldehyde + Hydrogen peroxide + Ammonium  (periplasm)
   Genes: tynA

2. allantoinase, EC 3.5.2.5
   Allantoin + H2O -> Allantoate + H+  (cytosol)
   Genes: allB

3. Cyanate aminohydrolase, EC 4.2.1.104
   Cyanate + 3 H+ + Bicarbonate -> 2 CO2 + Ammonium  (cytosol)
   Genes: cynS

4. NADH:flavorubredoxin oxidoreductase, EC 1.7.1.14
   H+ + NADH + 2 Nitric oxide -> H2O + Nitrous oxide + NAD+  (cytosol)
   Genes: norV and norW

5. Nitrate reductase (Ubiquinol-8)
   Ubiquinol-8 [cytosol] + Nitrate [periplasm] -> Ubiquinone-8 [cytosol] + H2O [periplasm] + Nitrite [periplasm]
   Genes: (napB and napA) and napC and napG and napH

6. nitrite Reductase (Ubiquinole-8, periplasm)
   3 Ubiquinol-8 [cytosol] + 2 H+ [periplasm] + Nitrite [periplasm] -> 3 Ubiquinone-8 [cytosol] + 2 H2O [periplasm] + Ammonium [periplasm]
   Genes: nrfA and nrfB and nrfC and nrfD

7. nitrite Reductase (Menaquinole-8, periplasm)
   3 Menaquinol 8 [cytosol] + 2 H+ [periplasm] + Nitrite [periplasm] -> 3 Menaquinone 8 [cytosol] + 2 H2O [periplasm] + Ammonium [periplasm]
   Genes: nrfA and nrfB and nrfC and nrfD

8. Nitrate reductase (Menaquinol-8) (periplasm), EC 1.7.99.4
   Menaquinol 8 [cytosol] + Nitrate [periplasm] -> Menaquinone 8 [cytosol] + H2O [periplasm] + Nitrite [periplasm]
   Genes: (napB and napA) and napC

9. nitric oxide dioxygenase, EC 1.14.12.17
   NADH + 2 Nitric oxide + 2 O2 -> H+ + NAD+ + 2 Nitrate  (cytosol)
   Genes: hmp

10. nitric oxide dioxygenase, EC 1.14.12.17
   NADPH + 2 Nitric oxide + 2 O2 -> H+ + NADP+ + 2 Nitrate  (cytosol)
   Genes: hmp

11. Phenethylamine oxidase, EC 1.4.3.21, 1.4.3.22, 1.4.3.4
   H2O + O2 + Phenethylamine -> Hydrogen peroxide + Ammonium + Phenylacetaldehyde  (periplasm)
   Genes: tynA

12. Tyramine:oxygen oxidoreductase(deaminating)(flavin-containing) (periplasm), EC 1.4.3.21, 1.4.3.22, 1.4.3.4
   H2O + O2 + Tyramine -> 4-Hydroxyphenylacetaldehyde + Hydrogen peroxide + Ammonium  (periplasm)
   Genes: tynA

13. Ureidoglycolate hydrolase, EC 3.5.1.116, 3.5.3.19
   2 H+ + H2O + (-)-Ureidoglycolate -> CO2 + Glyoxylate + 2 Ammonium  (cytosol)
   Genes: allA

Genes: tynA, allB, cynS, norV, norW, napB, napA, napC, napG, napH, hmp, nrfA, nrfB, nrfC, nrfD, allA

Subsystem: Nitrogen Metabolism